A KEGG organism pathway
Organism: Arthrobacter sp. Helios (Prokaryotes > Bacteria > Actinomycetota > Arthrobacter)
The steps and any description are KEGG's general ones. This genome's genes are matched to them by orthology.
Only part of this genome's gene assignments is listed here.

## Genes
- ArtHe_02040: serine hydroxymethyltransferase [K00600; EC 2.1.2.1]

This pathway is Folate transport and metabolism - Arthrobacter sp. Helios.
KEGG pathway artl04981
Class: Organismal Systems > Digestive system
